One subsystem of AGORA2 Acinetobacter baumannii OIFC099, a genome-scale metabolic model of Acinetobacter baumannii OIFC099, version 2.01: 3 reactions and 2 genes.

- proton + Nicotinamide adenine dinucleotide - reduced + Nitrate => Water + Nicotinamide adenine dinucleotide + Nitrite in the cytosol. nitrate reductase NADH (EC 1.7.1.1), encoded by 903930.3.396_34.peg.
- proton + Nicotinamide adenine dinucleotide phosphate - reduced + Nitrate => Water + Nicotinamide adenine dinucleotide phosphate + Nitrite in the cytosol. nitrate reductase NADPH (EC 1.7.1.3), encoded by 903930.3.396_34.peg.
- Water + 2 proton + (-)-Ureidoglycolate => Carbon dioxide + glyoxylate + 2 Ammonium in the cytosol. Ureidoglycolate hydrolase (EC 3.5.3.19), encoded by ACIN5099_RS09905.

Genes: 903930.3.396_34.peg, ACIN5099_RS09905

Subsystem: Nitrogen metabolism